m-cresol degradation in an organism or community that the file does not name
Subsystem of 374_genome (pavan-kumar-s/community_modelling), a genome-scale metabolic model of an organism or community that the file does not name. It holds 10 reactions and 3 genes.

1. 4-Hydroxybenzaldehyde:NADP+ oxidoreductase, EC 1.2.1.7
   H2O + NADP + p-Hydroxybenzaldehyde <=> 2 H+ + NADPH + 4-Hydroxybenzoate  (cytosol)
   Genes: NODE_2_489650_488361

2. benzaldehyde:NADP+ oxidoreductase, EC 1.2.1.7
   H2O + NADP + Benzaldehyde <=> 2 H+ + NADPH + Benzoate  (cytosol)
   Genes: NODE_2_489650_488361

3. Phenylethylalcohol:NAD+ oxidoreductase, EC 1.1.1.1
   NAD + 2-phenylethanol <=> H+ + NADH + alpha-Tolualdehyde  (cytosol)
   Genes: NODE_1_530191_531333 or NODE_2_490774_489746

4. 4-Hydroxyphenylethanol:NAD+ oxidoreductase, EC 1.1.1.1
   NAD + Tyrosol <=> H+ + NADH + 4-Hydroxyphenylacetaldehyde  (cytosol)
   Genes: NODE_1_530191_531333 or NODE_2_490774_489746

5. p-Methylbenzaldehyde:NADP+ oxidoreductase, EC 1.2.1.7
   H2O + NADP + p-Tolualdehyde <=> 2 H+ + NADPH + Toluate  (cytosol)
   Genes: NODE_2_489650_488361

6. Benzaldehyde dehydrogenase, EC 1.2.1.7
   H2O + NAD + p-Tolualdehyde <=> 2 H+ + NADH + Toluate  (cytosol)
   Genes: NODE_2_489650_488361

7. rxn03934, EC 1.2.1.7
   H2O + NADP + o-Tolualdehyde <=> 2 H+ + NADPH + o-Toluate  (cytosol)
   Genes: NODE_2_489650_488361

8. rxn03935, EC 1.2.1.7
   H2O + NADP + m-Tolualdehyde <=> 2 H+ + NADPH + m-toluate  (cytosol)
   Genes: NODE_2_489650_488361

9. Benzaldehyde dehydrogenase, EC 1.2.1.7
   H2O + NAD + m-Tolualdehyde <=> 2 H+ + NADH + m-toluate  (cytosol)
   Genes: NODE_2_489650_488361

10. 3-hydroxybenzaldehyde:NADP+ oxidoreductase, EC 1.2.1.7
   H2O + NADP + 3-Hydroxybenzaldehyde <=> 2 H+ + NADPH + 3-Hydroxybenzoate  (cytosol)
   Genes: NODE_2_489650_488361

Genes: NODE_2_489650_488361, NODE_1_530191_531333, NODE_2_490774_489746